One subsystem of AGORA2 Escherichia coli FDA505, a genome-scale metabolic model of Escherichia coli FDA505, version 2.01: 8 reactions and 13 genes.

reaction | equation | compartment | EC | gene rule | PMID
2-Dehydro-3-deoxy-L-arabinonate hydro-lyase | 2-Dehydro-3-deoxy-L-pentonate → 2,5-Dioxopentanoate + H2O | cytosol | 4.2.1.43 | WP_000169624.1 or ECFDA505_RS12070 or ECFDA505_RS12150 or WP_000048190.1 | -
L-ascorbate 6-phosphate lactonase | L-ascorbate-6-phosphate + H2O → 3-keto-L-gulonate-6-phosphate + H+ | cytosol | 3.1.1.- | ECFDA505_RS01100 | -
galactarate dehydratase | D-Galactarate → 5-Dehydro-4-deoxy-D-glucarate + H2O | cytosol | 4.2.1.42 | ECFDA505_RS06690 or (WP_001226597.1 or ECFDA505_RS03120) | -
5-dehydro-4-deoxyglucarate aldolase | 5-Dehydro-4-deoxy-D-glucarate → 2-Hydroxy-3-oxopropanoate + Pyruvate | cytosol | 4.1.2.20 | ECFDA505_RS06700 | -
2-dehydro-3-deoxyglucarate aldolase (EC 4.1.2.20) | 2-Hydroxy-3-oxopropanoate + Pyruvate ⇌ 2-Dehydro-3-deoxy-D-glucarate | cytosol | 4.1.2.20 | ECFDA505_RS06700 | -
glucarate dehydratase | D-glucarate(2-) → 5-Dehydro-4-deoxy-D-glucarate + H2O | cytosol | 4.2.1.40 | WP_000098255.1 or ECFDA505_RS08390 or WP_000250627.1 | -
D-glucarate hydro-lyase | D-glucarate(2-) → 2-Dehydro-3-deoxy-D-glucarate + H2O | cytosol | 4.2.1.40 | WP_000250627.1 or ECFDA505_RS08390 or WP_000098255.1 | -
L-Gulono-1,4-lactone lactonohydrolase | L-gulono-1,4-lactone + H2O ⇌ L-gulonate + H+ | cytosol | - | WP_000635546.1 | -

Subsystem: Ascorbate and aldarate metabolism